Organism: Homo sapiens
Category: Metabolite Pathway / Metabolic

Description:
A triglyceride (TG, triacylglycerol, TAG, or triacylglyceride) is an ester derived from glycerol and three fatty acids. Triglycerides are the main constituents of body fat in humans and other animals, as well as vegetable fat. They are also present in the blood to enable the bidirectional transference of adipose fat and blood glucose from the liver, and are a major component of human skin oils. (Wikipedia) De novo biosynthesis of triglycerides is also known as the phosphatidic acid pathway, and it is mainly associated with the liver and adipose tissue. All membrane-localized enzymes are coloured dark green in the image. First, dihydroxyacetone phosphate (or glycerone phosphate) from glycolysis is used by the cytosolic enzyme glycerol-3-phosphate dehydrogenase [NAD(+)] to synthesize sn-glycerol 3-phosphate. Second, the mitochondrial outer membrane enzyme glycerol-3-phosphate acyltransferase esterifies an acyl-group to the sn-1 position of sn-glycerol 3-phosphate to form 1-acyl-sn-glycerol 3-phosphate (lysophosphatidic acid or LPA). The next three steps are localized to the endoplasmic reticulum membrane. The enzyme 1-acyl-sn-glycerol-3-phosphate acyltransferase converts LPA into phosphatidic acid (1,2-diacyl-sn-glycerol 3-phosphate) by esterifying an acyl-group to the sn-2 position of the glycerol backbone. Next, magnesium-dependent phosphatidate phosphatase catalyzes the conversion of phosphatidic acid into diacylglycerol. Last, the enzyme diacylglycerol O-acyltransferase synthesizes triacylglycerol from diacylglycerol and a fatty acyl-CoA.

Proteins:
Glycerol-3-phosphate acyltransferase 1, mitochondrial (GPAM, Q9HCL2); Glycerol-3-phosphate dehydrogenase [NAD(+)], cytoplasmic (GPD1, P21695); 1-acyl-sn-glycerol-3-phosphate acyltransferase alpha (AGPAT1, Q99943); Diacylglycerol O-acyltransferase 1 (DGAT1, O75907); Phosphatidate phosphatase LPIN1 (LPIN1, Q14693)

Metabolites:
Coenzyme A; DG(20:0/18:3(6Z,9Z,12Z)/0:0); Dihydroxyacetone phosphate; Docosahexaenoyl-CoA; Eicosanoyl-CoA; Glycerol 3-phosphate; Hydrogen Ion; LPA(20:0/0:0); NAD; NADH; PA(20:0/18:3(6Z,9Z,12Z)); Phosphate; TG(20:0/18:3(6Z,9Z,12Z)/22:6(4Z,7Z,10Z,13Z,16Z,19Z)); Water; gamma-Linolenoyl-CoA

Reactions:
1. NADH + Dihydroxyacetone phosphate + Hydrogen Ion => NAD + Glycerol 3-phosphate; catalyst: Glycerol-3-phosphate dehydrogenase [NAD(+)], cytoplasmic (GPD1)
2. Eicosanoyl-CoA + Glycerol 3-phosphate => Coenzyme A + LPA(20:0/0:0); catalyst: Glycerol-3-phosphate acyltransferase 1, mitochondrial (GPAM)
3. LPA(20:0/0:0) + gamma-Linolenoyl-CoA => Coenzyme A + PA(20:0/18:3(6Z,9Z,12Z)); catalyst: 1-acyl-sn-glycerol-3-phosphate acyltransferase alpha (AGPAT1)
4. Water + PA(20:0/18:3(6Z,9Z,12Z)) => Phosphate + DG(20:0/18:3(6Z,9Z,12Z)/0:0); catalyst: Phosphatidate phosphatase LPIN1 (LPIN1)
5. Docosahexaenoyl-CoA + DG(20:0/18:3(6Z,9Z,12Z)/0:0) => Coenzyme A + TG(20:0/18:3(6Z,9Z,12Z)/22:6(4Z,7Z,10Z,13Z,16Z,19Z)); catalyst: Diacylglycerol O-acyltransferase 1 (DGAT1)

Linked pathways:
Glycolysis via Dihydroxyacetone phosphate

References:
PMID 18238778, PMID 21873652, PMID 16214399, PMID 8944226, PMID 24549054, PMID 7772607, PMID 14702039, PMID 17974005

Pathway: De Novo Triacylglycerol Biosynthesis TG(20:0/18:3(6Z,9Z,12Z)/22:6(4Z,7Z,10Z,13Z,16Z,19Z)) (SMP0019248, PW020123)